One subsystem of Creole Potato Metabolic Model v1.3 - Criolla Colombia (oquinterol/GEMs-Phureja-Creole), a genome-scale metabolic model of an organism or community that the file does not name: 3 reactions and 16 genes.
The model file names no subsystems; reactions are grouped by the subsystem or pathway that their identifiers have in BiGG, VMH, KEGG or MetaCyc, so a group may be only a fragment of its pathway.

1. RXN-9673, EC 6.2.1.3
   ATP + CoA + Linoleate ⇌ PPi + AMP + Linoleoyl-CoA + H+  (d0)
   Genes: g116406.t1 or g117224.t1 or g118368.t1 or g120520.t1 or g121339.t1 or g121341.t1 or g138557.t1 or g158378.t1 or g158379.t1 or AAE15 [g159770.t1] or LACS9 [g177399.t1] or g202757.t1 or g204200.t1 or g21156.t1 or LACS7 [g23057.t1] or LACS2 [g24242.t1]

2. RXN-9673, EC 6.2.1.3
   ATP + CoA + Linoleate ⇌ PPi + AMP + Linoleoyl-CoA + H+  (r0)
   Genes: g116406.t1 or g117224.t1 or g118368.t1 or g120520.t1 or g121339.t1 or g121341.t1 or g138557.t1 or g158378.t1 or g158379.t1 or AAE15 [g159770.t1] or LACS9 [g177399.t1] or g202757.t1 or g204200.t1 or g21156.t1 or LACS7 [g23057.t1] or LACS2 [g24242.t1]

3. RXN-9673, EC 6.2.1.3
   ATP + CoA + Linoleate ⇌ PPi + AMP + Linoleoyl-CoA + H+  (compartment x0)
   Genes: g116406.t1 or g117224.t1 or g118368.t1 or g120520.t1 or g121339.t1 or g121341.t1 or g138557.t1 or g158378.t1 or g158379.t1 or AAE15 [g159770.t1] or LACS9 [g177399.t1] or g202757.t1 or g204200.t1 or g21156.t1 or LACS7 [g23057.t1] or LACS2 [g24242.t1]

Subsystem: gamma-linolenate biosynthesis II (animals)